# Flagellar assembly - Chlamydia abortus S26/3
KEGG pathway cab02040
Organism: Chlamydia abortus S26/3 (Prokaryotes > Bacteria > Chlamydiota > Chlamydia)
Genes are placed on KEGG's reference pathway by orthology. The organism may not use every step.
Class: Cellular Processes > Cell motility

## Genes
  CAB875: putative flagellar-related protein [K02409]
  CAB876: conserved hypothetical protein [K02411]
  CAB877: putative flagellum-specific ATP synthase [K02412; EC 7.4.2.8]
  CAB039: possible flagellar or type III secretion protein. [K02417]
  flhA (CAB414): putative flagellar biosynthesis/transport protein [K02400]
  sigA (CAB971): major sigma factor [K03086]
  rpoN (CAB956): RNA polymerase sigma-54 factor [K03092]
  CAB415: putative RNA polymerase sigma factor [K02405]
